Model Exported from COBRA Toolbox (emilpaulitz/PCM): MetaCyc:L-citrulline biosynthesis
Organism: an organism or community that the file does not name
5 reactions and 14 genes.

1. L-glutamine amidohydrolase (R00256), EC 1.4.7.1, 2.6.1.85, 6.3.4.2, 6.3.5.5
   H2O, water + Glutamine -> Ammonia + Glutamate  (chloroplast)
   Genes: LOC110878172 or LOC110912724 or LOC110915200 or LOC110928568 or LOC110939866 or lcl_NC_035433.2_prot_XP_022027274.1_1082 or lcl_NC_035441.2_prot_XP_021982126.1_1935 or lcl_NC_035441.2_prot_XP_021982127.1_1937 or lcl_NC_035441.2_prot_XP_021982128.1_1938 or lcl_NC_035441.2_prot_XP_035833385.1_1936 or lcl_NC_035447.2_prot_XP_022013215.1_4648 or lcl_NC_035447.2_prot_XP_022013216.1_4649

2. L-ornithine:2-oxo-acid aminotransferase (R00667), EC 2.6.1.13
   alpha-Ketoglutarate, 2-Oxoglutarate + L-Ornithine + H+, proton <-> Glutamate + L-glutamic  (chloroplast)
   Note: Evidence and GPR from Uniprot or BRENDA

3. (spontaneous) (R03314)
   L-glutamic <-> H2O, water + H+, proton + (S)-1-pyrroline-5-carboxylate  (chloroplast)

4. L-arginine amidinohydrolase (R00551), EC 3.5.3.1
   H2O, water + L-Arginine <-> L-Ornithine + Urea  (chloroplast)
   Genes: lcl_NC_035448.2_prot_XP_022016080.1_3558
   Note: Imported from aragem model, gpr from Uniprot

5. Carbamoyl-phosphate:L-ornithine carbamoyltransferase (R01398), EC 2.1.3.3
   L-Ornithine + Carbamoyl phosphate <-> Orthophosphate + L-Citrulline  (chloroplast)
   Genes: lcl_NC_035439.2_prot_XP_022038802.1_647

Genes: LOC110878172, LOC110912724, LOC110915200, LOC110928568, LOC110939866, lcl_NC_035433.2_prot_XP_022027274.1_1082, lcl_NC_035441.2_prot_XP_021982126.1_1935, lcl_NC_035441.2_prot_XP_021982127.1_1937, lcl_NC_035441.2_prot_XP_021982128.1_1938, lcl_NC_035441.2_prot_XP_035833385.1_1936, lcl_NC_035447.2_prot_XP_022013215.1_4648, lcl_NC_035447.2_prot_XP_022013216.1_4649, lcl_NC_035439.2_prot_XP_022038802.1_647, lcl_NC_035448.2_prot_XP_022016080.1_3558